AGORA 1.03 Ochrobactrum intermedium LMG 3301: Butanoate metabolism
Organism: Ochrobactrum intermedium LMG 3301
8 reactions and 14 genes.

- (R)-Acetoin + CoA + NAD+ <=> acetaldehyde + Acetyl-CoA + H+ + NADH in the cytosol. acetoin dehydrogenase complex, encoded by g.2725.peg.3123 and unknown gene and (g.2725.peg.3997 or g.2725.peg.3636) and (g.2725.peg.3753 or g.2725.peg.3742).
- (R)-3-hydroxybutyrate + NAD+ <=> acetoacetate + H+ + NADH in the cytosol. (R)-3-Hydroxybutanoate:NAD+ oxidoreductase (EC 1.1.1.30), encoded by g.2725.peg.1035.
- FAD + glutaryl-CoA(5-) + H+ => crotonoyl-CoA(4-) + CO2 + FADH2 in the cytosol. glutaryl-CoA dehydrogenase, encoded by g.2725.peg.671.
- crotonoyl-CoA(4-) + H+ + NADH <=> Butanoyl-CoA + NAD+ in the cytosol. acyl-CoA dehydrogenase (butanoyl-CoA) (EC 1.3.1.44, 1.3.1.9, 1.3.99.2), encoded by g.2725.peg.3240 or g.2725.peg.3739 or g.2725.peg.145.
- Butanoyl-CoA + FAD => crotonoyl-CoA(4-) + FADH2 in the cytosol. acyl-CoA dehydrogenase (butanoyl-CoA), encoded by g.2725.peg.3982.
- Hydroxymethylglutaryl-CoA => acetoacetate + Acetyl-CoA in the cytosol. Hydroxymethylglutaryl-CoA lyase (EC 4.1.3.4), encoded by g.2725.peg.3176.
- Acetoacetyl-CoA + H+ + NADPH => (S)-3-hydroxybutanoyl-CoA(4-) + NADP+ in the cytosol. acetoacetyl-CoA reductase reversible, encoded by g.2725.peg.1342 or g.2725.peg.1342.
- (S)-3-hydroxybutanoyl-CoA(4-) <=> (R)-3-hydroxybutanoyl-CoA(4-) in the cytosol. (S)-3-Hydroxybutanoyl-coa[c] 3-epimerase, encoded by g.2725.peg.2660 or g.2725.peg.2660.

Genes: g.2725.peg.2660, g.2725.peg.3240, g.2725.peg.3739, g.2725.peg.145, g.2725.peg.3982, g.2725.peg.3123, g.2725.peg.3997, g.2725.peg.3636, g.2725.peg.3753, g.2725.peg.3742, g.2725.peg.1035, g.2725.peg.671, g.2725.peg.3176, g.2725.peg.1342